SRR9220153.asm1 (Gibbons-Lab/2021_microbiome_course_data): Fatty Acid Metabolism
Organism: an organism or community that the file does not name
141 reactions and 16 genes.
The model file names no subsystems; reactions are grouped by the subsystem or pathway that their identifiers have in BiGG, VMH, KEGG or MetaCyc, so a group may be only a fragment of its pathway.

1. 3R 3 Hydroxypentanoyl CoA reductase
   3-Hydroxypentoyl-CoA + NADP+ → 3 Oxopentanoyl CoA + H+ + NADPH  (cytosol)
   Genes: k141_117_91

2. 3 Oxopentanoyl CoA thiolase
   3 Oxopentanoyl CoA + CoA → Acetyl-CoA + Propanoyl-CoA  (cytosol)
   Genes: k141_117_90

3. Fatty acid synthase  n C80   lumped reaction, EC 2.3.1.85
   Acetyl-CoA + 8 H+ + 3 Malonyl CoA + 6 NADPH → 3 CO2 + 4 CoA + 2 H2O + 6 NADP+ + Octanoate (n-C8:0)  (cytosol)
   Genes: k141_18_13 and k141_289_23
   MetaNetX MNXR99416

4. Fatty acid synthase  n C100, EC 2.3.1.85
   3 H+ + Malonyl CoA + 2 NADPH + Octanoate (n-C8:0) → CO2 + CoA + Decanoate (n-C10:0) + H2O + 2 NADP+  (cytosol)
   Genes: k141_18_13 and k141_289_23
   MetaNetX MNXR99382

5. Fatty acid synthase  n C120, EC 2.3.1.85
   Decanoate (n-C10:0) + 3 H+ + Malonyl CoA + 2 NADPH → CO2 + CoA + Dodecanoate (n-C12:0) + H2O + 2 NADP+  (cytosol)
   Genes: k141_18_13 and k141_289_23
   MetaNetX MNXR99386

6. Fatty acid synthase  n C140, EC 2.3.1.85
   Dodecanoate (n-C12:0) + 3 H+ + Malonyl CoA + 2 NADPH → CO2 + CoA + H2O + 2 NADP+ + Tetradecanoate (n-C14:0)  (cytosol)
   Genes: k141_231_53 or (k141_18_13 and k141_289_23)
   MetaNetX MNXR99390

7. Fatty acid oxidation (tetradecanoate)
   ATP + 7 CoA + 6 FAD + 6 H2O + 6 NAD+ + Tetradecanoate (n-C14:0) → 7 Acetyl-CoA + AMP + 6 FADH2 + 6 H+ + 6 NADH + Diphosphate  (cytosol)
   Genes: k141_111_157 and k141_43_1
   MetaNetX MNXR99245

8. Fatty acid synthase  n C160, EC 2.3.1.85
   3 H+ + Malonyl CoA + 2 NADPH + Tetradecanoate (n-C14:0) → CO2 + CoA + H2O + Hexadecanoate (n-C16:0) + 2 NADP+  (cytosol)
   Genes: k141_18_13 and k141_289_23
   MetaNetX MNXR99396

9. Fatty acid oxidation (n-C16:0)
   ATP + 8 CoA + 7 FAD + 7 H2O + Hexadecanoate (n-C16:0) + 7 NAD+ → 8 Acetyl-CoA + AMP + 7 FADH2 + 7 H+ + 7 NADH + Diphosphate  (cytosol)
   Genes: k141_111_157 and k141_43_1
   MetaNetX MNXR99257

10. Fatty acid synthase  n C180, EC 2.3.1.85
   3 H+ + Hexadecanoate (n-C16:0) + Malonyl CoA + 2 NADPH → CO2 + CoA + H2O + 2 NADP+ + Octadecanoate (n-C18:0)  (cytosol)
   Genes: k141_18_13 and k141_289_23
   MetaNetX MNXR99402

11. Fatty acid oxidation (octadecanoate)
   ATP + 9 CoA + 8 FAD + 8 H2O + 8 NAD+ + Octadecanoate (n-C18:0) → 9 Acetyl-CoA + AMP + 8 FADH2 + 8 H+ + 8 NADH + Diphosphate  (cytosol)
   Genes: k141_111_157 and k141_43_1
   MetaNetX MNXR99259

12. Fatty acid synthase  n C181
   4 H+ + Hexadecanoate (n-C16:0) + Malonyl CoA + 3 NADPH + O2 → CO2 + CoA + 3 H2O + 3 NADP+ + Octadecenoate (n-C18:1)  (cytosol)
   Genes: k141_18_13 and k141_289_23
   MetaNetX MNXR99406

13. FAO10
   ATP + 9 CoA + 7 FAD + 8 H2O + 8 NAD+ + Octadecenoate (n-C18:1) → 9 Acetyl-CoA + AMP + 7 FADH2 + 8 H+ + 8 NADH + Diphosphate  (cytosol)
   Genes: k141_111_157 and k141_43_1
   MetaNetX MNXR99246

14. Fatty acid synthase  n C161
   4 H+ + Malonyl CoA + 3 NADPH + O2 + Tetradecanoate (n-C14:0) → CO2 + CoA + 3 H2O + Hexadecenoate (n-C16:1) + 3 NADP+  (cytosol)
   Genes: k141_18_13 and k141_289_23
   MetaNetX MNXR99400

15. FAO11
   ATP + 8 CoA + 6 FAD + 7 H2O + Hexadecenoate (n-C16:1) + 7 NAD+ → 8 Acetyl-CoA + AMP + 6 FADH2 + 7 H+ + 7 NADH + Diphosphate  (cytosol)
   Genes: k141_111_157 and k141_43_1
   MetaNetX MNXR99247

16. Long-Chain-Fatty-Acid Coenzyme A Ligase
   ATP + CoA + Dodecanoate (n-C12:0) → AMP + Dodecanoyl-CoA (n-C12:0CoA) + Diphosphate  (cytosol)
   Genes: k141_181_3 or k141_18_18 or k141_205_22 or k141_55_113

17. Acyl CoA dehydrogenase  acyl CoA dehydrogenase  oleicyl CoA   C181d9
   FAD + Octadecenoyl-CoA (n-C18:1CoA) ⇌ FADH2 + Trans cis octadeca 2 9 dienoyl CoA  (cytosol)
   Genes: k141_272_80

18. 3 hydroxyacyl CoA dehydratase  3 hydroxy  9Z  octadecenyl CoA
   S 3 hydroxy 9Z octadecenyl CoA ⇌ H2O + Trans cis octadeca 2 9 dienoyl CoA  (cytosol)
   Genes: k141_117_91 or k141_297_75

19. 3 hydroxyacyl CoA dehydratase  3 hydroxy  11Z  octadecenyl CoA
   3 hydroxy 11Z octadecenyl CoA ⇌ H2O + Trans cis octadeca 2 11 dienoyl CoA  (cytosol)
   Genes: k141_117_91 or k141_297_75

20. Acyl CoA dehydrogenase  vaccenyl CoA
   FAD + Vaccenyl coenzyme A ⇌ FADH2 + Trans cis octadeca 2 11 dienoyl CoA  (cytosol)
   Genes: k141_272_80

21. 3 hydroxyacyl CoA dehydratase  3 hydroxy  9Z  hexadecenyl CoA
   S 3 hydroxy 9Z hexadecenyl CoA ⇌ H2O + (E)-hexadec-2-enoyl-CoA  (cytosol)
   Genes: k141_117_91 or k141_297_75

22. Acyl CoA dehydrogenase  cis hexadec 9 enoyl CoA
   FAD + Hexadecenoyl-CoA (n-C16:1CoA) ⇌ FADH2 + (E)-hexadec-2-enoyl-CoA  (cytosol)
   Genes: k141_272_80

23. 3 hydroxyacyl CoA dehydratase  3 hydroxy  7Z  tetradecenyl CoA
   S 3 hydroxy 7Z tetradecenyl CoA ⇌ H2O + Trans cis tetradeca 2 7 dienoyl CoA  (cytosol)
   Genes: k141_117_91 or k141_297_75

24. Acyl CoA dehydrogenase  cis tetradec 7 enoyl CoA
   FAD + Tetradecenoyl-CoA (n-C14:1CoA) ⇌ FADH2 + Trans cis tetradeca 2 7 dienoyl CoA  (cytosol)
   Genes: k141_272_80

25. 3 hydroxyacyl CoA dehydratase  3 hydroxy  5Z  dodedecenyl CoA
   S 3 hydroxy 5Z dodedecenyl CoA ⇌ Trans cis dodedeca 2 5 dienoyl CoA + H2O  (cytosol)
   Genes: k141_117_91 or k141_297_75

26. Acyl CoA dehydrogenase  cis dodedec 5 enoyl CoA  C121d5
   Cis dodedec 5 enoyl CoA + FAD + H+ ⇌ Trans cis dodedeca 2 5 dienoyl CoA + FADH2  (cytosol)
   Genes: k141_272_80

27. 3 hydroxyacyl CoA dehydratase  3 hydroxy  7Z  hexadecenyl CoA
   S 3 hydroxy 7Z hexadecenyl CoA ⇌ H2O + Trans cis hexadeca 2 7 dienoyl CoA  (cytosol)
   Genes: k141_117_91 or k141_297_75

28. Acyl CoA dehydrogenase  cis hexadec 7 enoyl CoA
   FAD + Cis hexadec 7 enoyl CoA ⇌ FADH2 + Trans cis hexadeca 2 7 dienoyl CoA  (cytosol)
   Genes: k141_272_80

29. 3 hydroxyacyl CoA dehydratase  3 hydroxy  5Z  tetradecenyl CoA
   3-hydroxy-(5Z)-dodecenoyl-CoA ⇌ H2O + Trans cis tetradeca 2 5 dienoyl CoA  (cytosol)
   Genes: k141_117_91 or k141_297_75

30. Acyl CoA dehydrogenase  cis tetradec 5 enoyl CoA
   FAD + Cis tetradec 5 enoyl CoATetradecenoyl CoA n C141d5CoA ⇌ FADH2 + Trans cis tetradeca 2 5 dienoyl CoA  (cytosol)
   Genes: k141_272_80

31. 3 hydroxyacyl CoA dehydratase  3 hydroxy  6Z  octadecenyl CoA
   S 3 hydroxy 6Z octadecenyl CoA ⇌ H2O + Trans cis octadeca 2 6 dienoyl CoA  (cytosol)
   Genes: k141_117_91 or k141_297_75

32. Acyl CoA dehydrogenase  petroselenyl CoA
   FAD + Petroselenic coenzyme A + 2 H+ ⇌ FADH2 + Trans cis octadeca 2 6 dienoyl CoA  (cytosol)
   Genes: k141_272_80

33. 3 hydroxyacyl CoA dehydratase  3 hydroxy  4Z  hexadecenyl CoA
   S 3 hydroxy 4Z hexadecenyl CoA ⇌ H2O + Trans cis hexadeca 2 4 dienoyl CoA  (cytosol)
   Genes: k141_117_91 or k141_297_75

34. Acyl CoA dehydrogenase  cis hexadec 4 enoyl CoA
   FAD + Cis hexadec 4 enoyl CoA + H+ ⇌ FADH2 + Trans cis hexadeca 2 4 dienoyl CoA  (cytosol)
   Genes: k141_272_80

35. 3 hydroxyacyl CoA dehydratase  3 hydroxy  9Z 12Z  octadec dienyl CoA
   S 3 hydroxy 9Z 12Z octadecedienyl CoA ⇌ H2O + Trans cis cis octadeca 2 9 12 trienoyl CoA  (cytosol)
   Genes: k141_117_91 or k141_297_75

36. Acyl CoA dehydrogenase  linoleic coenzyme A
   FAD + Linoleic coenzyme A ⇌ FADH2 + Trans cis cis octadeca 2 9 12 trienoyl CoA + 2 H+  (cytosol)
   Genes: k141_272_80

37. 3 hydroxyacyl CoA dehydratase  3 hydroxy  7Z 10Z  hexadec dienyl CoA
   3-hydroxy-(7Z,10Z)-hexadecadienoyl-CoA ⇌ H2O + Trans cis cis hexadeca 2 7 10 trienoyl CoA  (cytosol)
   Genes: k141_117_91 or k141_297_75

38. Acyl CoA dehydrogenase  cis cis hexadec 7 10 dienoyl CoA
   FAD + Cis cis hexadec 7 10 dienoyl CoA ⇌ FADH2 + Trans cis cis hexadeca 2 7 10 trienoyl CoA  (cytosol)
   Genes: k141_272_80

39. 3 hydroxyacyl CoA dehydratase  3 hydroxy  5Z 8Z  tetradec dienyl CoA
   S 3 hydroxy 5Z 8Z tetradecedienyl CoA ⇌ H2O + Trans cis cis tetradec 2 5 8 trienoyl CoA  (cytosol)
   Genes: k141_117_91 or k141_297_75

40. Acyl CoA dehydrogenase  cis cis tetradec 5 8 dienoyl CoA
   FAD + Cis cis tetradec 5 8 dienoyl CoA ⇌ FADH2 + Trans cis cis tetradec 2 5 8 trienoyl CoA  (cytosol)
   Genes: k141_272_80

41. 3 hydroxyacyl CoA dehydratase  3 hydroxy  6Z  dodedecenyl CoA
   S 3 hydroxy 6Z dodedecenyl CoA ⇌ Trans cis dodedec 2 6 dienoyl CoA + H2O  (cytosol)
   Genes: k141_117_91 or k141_297_75

42. 3 hydroxyacyl CoA dehydratase  3 hydroxy  4Z  decenyl CoA
   3 Hydroxy 4Z decenoyl CoA ⇌ 2 trans 4 cis decadienoyl CoA + H2O  (cytosol)
   Genes: k141_117_91 or k141_297_75

43. 2 4 dienoyl CoA reductase
   2 trans 4 cis decadienoyl CoA + H+ + NADPH → Trans-Dec-2-enoyl-CoA + NADP+  (cytosol)
   Genes: k141_223_16

44. Acyl CoA dehydrogenase  4 cis decenoyl CoA
   4 cis decenoyl CoA + FAD + 2 H+ ⇌ 2 trans 4 cis decadienoyl CoA + FADH2  (cytosol)
   Genes: k141_272_80

45. Fatty acid  CoA ligase  tetradecenoate, EC 6.2.1.3
   ATP + CoA + Tetradecenoate (n-C14:1) → AMP + Diphosphate + Tetradecenoyl-CoA (n-C14:1CoA)  (cytosol)
   Genes: k141_181_3 or k141_18_18 or k141_205_22 or k141_55_113
   MetaNetX MNXR99148

46. Fatty acid CoA ligase  octadecenoate transport via vectoral Co A coupling
   ATP [cytosol] + CoA [cytosol] + H+ [periplasm] + Vaccenic acid [periplasm] → AMP [cytosol] + H+ [cytosol] + Diphosphate [cytosol] + Vaccenyl coenzyme A [cytosol]
   Genes: k141_55_113

47. Palmitoyl Coenzyme A Hydrolase
   H2O + Vaccenyl coenzyme A → CoA + H+ + Vaccenic acid  (cytosol)
   Genes: k141_263_9

48. Fatty acid CoA ligase  petroselenic acid transport via vectoral Co A coupling
   ATP [cytosol] + CoA [cytosol] + H+ [periplasm] + Petroselaidic acid [periplasm] → AMP [cytosol] + H+ [cytosol] + Diphosphate [cytosol] + Petroselenic coenzyme A [cytosol]
   Genes: k141_55_113

49. Fatty acid CoA ligase  linoleic acid transport via vectoral Co A coupling
   ATP [cytosol] + CoA [cytosol] + H+ [periplasm] + Linoleic acid (all cis C18:2) n-6 [periplasm] → AMP [cytosol] + H+ [cytosol] + Linoleic coenzyme A [cytosol] + Diphosphate [cytosol]
   Genes: k141_55_113

50. Linoleoyl-CoA hydrolase (18:2(9Z,12Z)), EC 3.1.2.2
   H2O + Linoleic coenzyme A → CoA + H+ + Linoleic acid (all cis C18:2) n-6  (cytosol)
   Genes: k141_263_9
   Rhea 40143, 40144; KEGG R08177; MetaNetX MNXR99136

51. Fatty acid  CoA ligase  hexanoate
   ATP + CoA + Hexanoate (n-C6:0) → AMP + Hexanoyl-CoA (n-C6:0CoA) + Diphosphate  (cytosol)
   Genes: k141_55_113

52. Fatty acid  CoA ligase  heptanoate transport via vectoral Co A coupling
   ATP [cytosol] + CoA [cytosol] + H+ [periplasm] + Heptanoate [periplasm] → AMP [cytosol] + H+ [cytosol] + Heptanoyl-COA [cytosol] + Diphosphate [cytosol]
   Genes: k141_55_113

53. Acyl CoA dehydrogenase  heptanoyl CoA
   FAD + Heptanoyl-COA + 2 H+ ⇌ FADH2 + Hep 2 enoyl CoA  (cytosol)
   Genes: k141_272_80

54. 3 hydroxyacyl CoA dehydratase  3 hydroxyheptanoyl CoA
   H2O + Hep 2 enoyl CoA ⇌ 3 Hydroxyheptanoyl CoA  (cytosol)
   Genes: k141_117_91 or k141_297_75

55. 3 hydroxyacyl CoA dehydrogenase   3 oxoheptaryl CoA
   3 Hydroxyheptanoyl CoA + NAD+ → 3 oxoheptanoyl CoA + H+ + NADH  (cytosol)
   Genes: k141_117_91

56. Acetyl CoA C acyltransferase  3 oxoheptaryl CoA
   3 oxoheptanoyl CoA + CoA → Acetyl-CoA + Pentanoyl-CoA  (cytosol)
   Genes: k141_111_34 or k141_117_90

57. Fatty acid CoA thioesterase  pentanoate
   H2O + Pentanoyl-CoA → CoA + H+ + Pentanoate  (cytosol)
   Genes: k141_263_9

58. Fatty acid  CoA ligase  pentanoate
   ATP + CoA + Pentanoate → AMP + Diphosphate + Pentanoyl-CoA  (cytosol)
   Genes: k141_55_113

59. Fatty acid CoA thioesterase  heptanoate
   H2O + Heptanoyl-COA → CoA + H+ + Heptanoate  (cytosol)
   Genes: k141_263_9

60. Acyl-CoA synthetase (7:0)
   ATP + CoA + Heptanoate → AMP + Heptanoyl-COA + Diphosphate  (cytosol)
   Genes: k141_55_113

61. Fatty acid  CoA ligase  nonanoic acid transport via vectoral Co A coupling
   ATP [cytosol] + CoA [cytosol] + H+ [periplasm] + Nonanoate [periplasm] → AMP [cytosol] + H+ [cytosol] + Nonanoyl CoA [cytosol] + Diphosphate [cytosol]
   Genes: k141_55_113

62. Acyl CoA dehydrogenase  nonanoyl CoA
   FAD + Nonanoyl CoA ⇌ FADH2 + Nona 2 enoyl CoA + 2 H+  (cytosol)
   Genes: k141_272_80

63. 3 hydroxyacyl CoA dehydratase  3 hydroxynonanoyl CoA
   H2O + Nona 2 enoyl CoA ⇌ 3 Hydroxynonanoyl CoA  (cytosol)
   Genes: k141_117_91 or k141_297_75

64. 3 hydroxyacyl CoA dehydrogenase  3 oxononaryl CoA
   3 Hydroxynonanoyl CoA + NAD+ → 3 Oxononanoyl CoA + H+ + NADH  (cytosol)
   Genes: k141_117_91

65. Acetyl CoA C acyltransferase  3 oxononaryl CoA
   3 Oxononanoyl CoA + CoA → Acetyl-CoA + Heptanoyl-COA  (cytosol)
   Genes: k141_111_34 or k141_117_90

66. Fatty acid CoA thioesterase  nonanoate
   H2O + Nonanoyl CoA → CoA + H+ + Nonanoate  (cytosol)
   Genes: k141_263_9

67. Fatty acid  CoA ligase  nonanoic acid
   ATP + CoA + Nonanoate → AMP + Nonanoyl CoA + Diphosphate  (cytosol)
   Genes: k141_55_113

68. Fatty acid  CoA ligase  Phenyl decanoate transport via vectoral Co A coupling
   ATP [cytosol] + CoA [cytosol] + H+ [periplasm] + 10 Phenyldecanoic acid [periplasm] → AMP [cytosol] + H+ [cytosol] + Phenyl Decanoyl CoA Phe C100CoA [cytosol] + Diphosphate [cytosol]
   Genes: k141_55_113

69. Acyl CoA dehydrogenase  Phenyldecanoyl CoA
   FAD + Phenyl Decanoyl CoA Phe C100CoA + 2 H+ ⇌ FADH2 + Phenyl deca 2 enoyl CoA  (cytosol)
   Genes: k141_272_80

70. 3 hydroxyacyl CoA dehydratase  3 hydroxyphenyldecanoyl CoA
   H2O + Phenyl deca 2 enoyl CoA ⇌ 3 Hydroxyphenyldecanoyl CoA  (cytosol)
   Genes: k141_117_91 or k141_297_75

71. 3 hydroxyacyl CoA dehydrogenase  3 oxophenydecanoyl CoA
   3 Hydroxyphenyldecanoyl CoA + NAD+ → 3 Oxophenyldecanoyl CoA + H+ + NADH  (cytosol)
   Genes: k141_117_91

72. Acetyl CoA C acyltransferase  3 oxophenyldecanoyl CoA
   3 Oxophenyldecanoyl CoA + CoA → Acetyl-CoA + Phenyl Octanoyl CoA Phe C80CoA  (cytosol)
   Genes: k141_117_90

73. Acyl CoA dehydrogenase  Phenyloctanoyl CoA
   FAD + Phenyl Octanoyl CoA Phe C80CoA + 2 H+ ⇌ FADH2 + Phenyl octa 2 enoyl CoA  (cytosol)
   Genes: k141_272_80

74. 3 hydroxyacyl CoA dehydratase  3 hydroxyphenyloctanoyl CoA
   H2O + Phenyl octa 2 enoyl CoA ⇌ 3 Hydroxyphenyloctanoyl CoA  (cytosol)
   Genes: k141_117_91 or k141_297_75

75. 3 hydroxyacyl CoA dehydrogenase  3 oxophenyoctanoyl CoA
   3 Hydroxyphenyloctanoyl CoA + NAD+ → 3 Oxophenyloctanoyl CoA + H+ + NADH  (cytosol)
   Genes: k141_117_91

76. Acetyl CoA C acyltransferase  3 oxophenyloctanoyl CoA
   3 Oxophenyloctanoyl CoA + CoA → Acetyl-CoA + Phenyl Hexanoyl CoA Phe C160CoA  (cytosol)
   Genes: k141_117_90

77. Acyl CoA dehydrogenase  Phenylhexanoyl CoA
   FAD + Phenyl Hexanoyl CoA Phe C160CoA + 2 H+ ⇌ FADH2 + Phenyl hexa 2 enoyl CoA  (cytosol)
   Genes: k141_272_80

78. 3 hydroxyacyl CoA dehydratase  3 hydroxyphenylhexanoyl CoA
   H2O + Phenyl hexa 2 enoyl CoA ⇌ 3 Hydroxyphenylhexanoyl CoA  (cytosol)
   Genes: k141_117_91 or k141_297_75

79. 3 hydroxyacyl CoA dehydrogenase  3 oxophenyhexanoyl CoA
   3 Hydroxyphenylhexanoyl CoA + NAD+ → 3 Oxophenylhexanoyl CoA + H+ + NADH  (cytosol)
   Genes: k141_117_91

80. Acetyl CoA C acyltransferase  3 oxophenylhexanoyl CoA
   3 Oxophenylhexanoyl CoA + CoA → Acetyl-CoA + 4 Phenyl butyryl CoA Phe C4CoA  (cytosol)
   Genes: k141_117_90

81. Acyl CoA dehydrogenase  Phenylbutyryl CoA
   FAD + 4 Phenyl butyryl CoA Phe C4CoA + 2 H+ ⇌ FADH2 + 4 Phenyl but 2 enoyl CoA  (cytosol)
   Genes: k141_272_80

82. 3 hydroxyacyl CoA dehydratase  3 hydroxyphenylbutyryl CoA
   H2O + 4 Phenyl but 2 enoyl CoA ⇌ 3 Hydroxyphenylbutanoyl CoA  (cytosol)
   Genes: k141_117_91 or k141_297_75

83. 3 hydroxyacyl CoA dehydrogenase  3 oxophenybutyryl CoA
   3 Hydroxyphenylbutanoyl CoA + NAD+ → 3 Oxophenylbutanoyl CoA + H+ + NADH  (cytosol)
   Genes: k141_117_91

84. Acetyl CoA C acyltransferase  3 oxophenylbutyryl CoA
   3 Oxophenylbutanoyl CoA + CoA → Acetyl-CoA + Phenylacetyl-CoA  (cytosol)
   Genes: k141_117_90

85. Fatty acid  CoA ligase  Phenyl pentanoate transport via vectoral Co A coupling
   ATP [cytosol] + CoA [cytosol] + H+ [periplasm] + 5 phenylvaleric acid [periplasm] → AMP [cytosol] + H+ [cytosol] + Diphosphate [cytosol] + Phenyl Pentanoyl CoA Phe C50CoA [cytosol]
   Genes: k141_55_113

86. Acyl CoA dehydrogenase  Phenylpentanoyl CoA
   FAD + Phenyl Pentanoyl CoA Phe C50CoA + 2 H+ ⇌ FADH2 + Phenyl pent 2 enoyl CoA  (cytosol)
   Genes: k141_272_80

87. 3 hydroxyacyl CoA dehydratase  3 hydroxyphenylpentanoyl CoA
   H2O + Phenyl pent 2 enoyl CoA ⇌ 3 Hydroxyphenylpentanoyl CoA  (cytosol)
   Genes: k141_117_91 or k141_297_75

88. 3 hydroxyacyl CoA dehydrogenase  3 oxophenypentanoyl CoA
   3 Hydroxyphenylpentanoyl CoA + NAD+ → 3 Oxophenylpentanoyl CoA + H+ + NADH  (cytosol)
   Genes: k141_117_91

89. Acetyl CoA C acyltransferase  3 oxophenylpentaoyl CoA
   3 Oxophenylpentanoyl CoA + CoA → Acetyl-CoA + 3 Phenyl propionyl CoA Phe C30 CoA  (cytosol)
   Genes: k141_117_90

90. Acyl CoA dehydrogenase  Phenylpropionyl CoA
   FAD + 3 Phenyl propionyl CoA Phe C30 CoA + 2 H+ ⇌ Cinnamoyl CoA + FADH2  (cytosol)
   Genes: k141_272_80

91. Cinnamoyl CoA Hydrolase
   Cinnamoyl CoA + H2O → Trans-Cinnamate + CoA + H+  (cytosol)

92. Fatty acid  CoA ligase  Phenyl hexanoate transport via vectoral Co A coupling
   ATP [cytosol] + CoA [cytosol] + H+ [periplasm] + 6 Phenylhexanoic acid [periplasm] → AMP [cytosol] + H+ [cytosol] + Phenyl Hexanoyl CoA Phe C160CoA [cytosol] + Diphosphate [cytosol]
   Genes: k141_55_113

93. Fatty acid  CoA ligase  Phenyl heptanoate transport via vectoral Co A coupling
   ATP [cytosol] + CoA [cytosol] + H+ [periplasm] + 7 Phenylheptanoic acid [periplasm] → AMP [cytosol] + H+ [cytosol] + Phenyl Heptanoyl CoA Phe C70CoA [cytosol] + Diphosphate [cytosol]
   Genes: k141_55_113

94. Acyl CoA dehydrogenase  Phenylheptanoyl CoA
   FAD + Phenyl Heptanoyl CoA Phe C70CoA + 2 H+ ⇌ FADH2 + Phenyl hepta 2 enoyl CoA  (cytosol)
   Genes: k141_272_80

95. 3 hydroxyacyl CoA dehydratase  3 hydroxyphenylheptanoyl CoA
   H2O + Phenyl hepta 2 enoyl CoA ⇌ 3 Hydroxyphenylheptanoyl CoA  (cytosol)
   Genes: k141_117_91 or k141_297_75

96. 3 hydroxyacyl CoA dehydrogenase  3 oxophenyheptanoyl CoA
   3 Hydroxyphenylheptanoyl CoA + NAD+ → 3 Oxophenylheptanoyl CoA + H+ + NADH  (cytosol)
   Genes: k141_117_91

97. Acetyl CoA C acyltransferase  3 oxophenylheptanoyl CoA
   3 Oxophenylheptanoyl CoA + CoA → Acetyl-CoA + Phenyl Pentanoyl CoA Phe C50CoA  (cytosol)
   Genes: k141_117_90

98. Fatty acid  CoA ligase  Phenyl octanoate transport via vectoral Co A coupling
   ATP [cytosol] + CoA [cytosol] + H+ [periplasm] + 8 Phenyloctanoic acid [periplasm] → AMP [cytosol] + H+ [cytosol] + Phenyl Octanoyl CoA Phe C80CoA [cytosol] + Diphosphate [cytosol]
   Genes: k141_55_113

99. Fatty acid  CoA ligase  Phenyl nonanoate transport via vectoral Co A coupling
   ATP [cytosol] + CoA [cytosol] + H+ [periplasm] + 9 Phenylnonanoic acid [periplasm] → AMP [cytosol] + H+ [cytosol] + Phenyl nonanoyl CoA Phe C90CoA [cytosol] + Diphosphate [cytosol]
   Genes: k141_55_113

100. Acyl CoA dehydrogenase  Phenylnonanoyl CoA
   FAD + Phenyl nonanoyl CoA Phe C90CoA + 2 H+ ⇌ FADH2 + Phenyl nona 2 enoyl CoA  (cytosol)
   Genes: k141_272_80

101. 3 hydroxyacyl CoA dehydratase  3 hydroxyphenylnonanoyl CoA
   H2O + Phenyl nona 2 enoyl CoA ⇌ 3 Hydroxyphenylnonanoyl CoA  (cytosol)
   Genes: k141_117_91 or k141_297_75

102. 3 hydroxyacyl CoA dehydrogenase  3 oxophenynonanoyl CoA
   3 Hydroxyphenylnonanoyl CoA + NAD+ → 3 Oxophenylnonanoyl CoA + H+ + NADH  (cytosol)
   Genes: k141_117_91

103. Acetyl CoA C acyltransferase  3 oxophenylnonanoyl CoA
   3 Oxophenylnonanoyl CoA + CoA → Acetyl-CoA + Phenyl Heptanoyl CoA Phe C70CoA  (cytosol)
   Genes: k141_117_90

104. Fatty acid  CoA ligase  6 acetylthiohexanoate transport via vectoral Co A coupling
   6 acetylthiohexanoic acid [periplasm] + ATP [cytosol] + CoA [cytosol] + H+ [periplasm] → 6 Acetylthiohexanoyl CoA [cytosol] + AMP [cytosol] + H+ [cytosol] + Diphosphate [cytosol]
   Genes: k141_55_113

105. Acyl CoA dehydrogenase  6 acetylthiohexanoyl CoA
   6 Acetylthiohexanoyl CoA + FAD + 2 H+ ⇌ 6 acetylthiohex 2 enoyl CoA + FADH2  (cytosol)
   Genes: k141_272_80

106. 3 hydroxyacyl CoA dehydratase  3 hydroxy 6 acetylthiohexanoyl CoA
   6 acetylthiohex 2 enoyl CoA + H2O ⇌ 3 Hydroxy 6 acetylthiohexanoyl CoA  (cytosol)
   Genes: k141_117_91 or k141_297_75

107. 3 hydroxyacyl CoA dehydrogenase  3 oxo 6acetylthiohexanoyl CoA
   3 Hydroxy 6 acetylthiohexanoyl CoA + NAD+ → 3 Oxo 6 acetylthiohexanoyl CoA + H+ + NADH  (cytosol)
   Genes: k141_117_91

108. Acetyl CoA C acyltransferase  3 oxo 6 acetylthiohexanoyl CoA
   3 Oxo 6 acetylthiohexanoyl CoA + CoA → 4 Acetylthiobutanoyl CoA + Acetyl-CoA  (cytosol)
   Genes: k141_111_34 or k141_117_90

109. Acyl CoA dehydrogenase  4 acetylthiobutanoyl CoA
   4 Acetylthiobutanoyl CoA + FAD + 2 H+ ⇌ 4 acetylthiobut 2 enoyl CoA + FADH2  (cytosol)
   Genes: k141_272_80

110. 3 hydroxyacyl CoA dehydratase  3 hydroxy 4 acetylthiobutanoyl CoA
   4 acetylthiobut 2 enoyl CoA + H2O ⇌ 3 Hydroxy 4 acetylthiobutanyl CoA  (cytosol)
   Genes: k141_117_91 or k141_297_75

111. 3 hydroxyacyl CoA dehydrogenase  3 oxo  11Z  octadecenyl CoA
   3 hydroxy 11Z octadecenyl CoA + NAD+ → 3 oxo 11Z octadecenyl CoA + H+ + NADH  (cytosol)
   Genes: k141_117_91

112. Acetyl CoA C acyltransferase  cis hexadec 9 enoyl CoA
   3 oxo 11Z octadecenyl CoA + CoA → Acetyl-CoA + Hexadecenoyl-CoA (n-C16:1CoA)  (cytosol)
   Genes: k141_111_34 or k141_117_90

113. 3 hydroxyacyl CoA dehydrogenase  3 oxo  9Z  hexadecenyl CoA
   S 3 hydroxy 9Z hexadecenyl CoA + NAD+ → 3 oxo 9Z hexadecenyl CoA + H+ + NADH  (cytosol)
   Genes: k141_117_91

114. Acetyl CoA C acyltransferase  cis tetradec 7 enoyl CoA
   3 oxo 9Z hexadecenyl CoA + CoA → Acetyl-CoA + Tetradecenoyl-CoA (n-C14:1CoA)  (cytosol)
   Genes: k141_111_34 or k141_117_90

115. 3 hydroxyacyl CoA dehydrogenase  3 oxo  7Z  tetradecenyl CoA
   S 3 hydroxy 7Z tetradecenyl CoA + NAD+ → 3 oxo 7Z tetradecenyl CoA + H+ + NADH  (cytosol)
   Genes: k141_117_91

116. Acetyl CoA C acyltransferase  cis dodedec 5 enoyl CoA  C121d5
   3 oxo 7Z tetradecenyl CoA + CoA → Acetyl-CoA + Cis dodedec 5 enoyl CoA  (cytosol)
   Genes: k141_111_34 or k141_117_90

117. 3 hydroxyacyl CoA dehydrogenase  3 oxo  5Z  dodedecenyl CoA
   S 3 hydroxy 5Z dodedecenyl CoA + NAD+ → 3 oxo 5Z dodedecenyl CoA + H+ + NADH  (cytosol)
   Genes: k141_117_91

118. Acetyl CoA C acyltransferase  cis dec 3 enoyl CoA  C101d3
   3 oxo 5Z dodedecenyl CoA + CoA → Acetyl-CoA + 1-decanoyl-CoA  (cytosol)
   Genes: k141_111_34 or k141_117_90

119. Decenyl coa cis trans isomerization  cis dec 3 enoyl CoA
   1-decanoyl-CoA → Trans-Dec-2-enoyl-CoA + H+  (cytosol)
   Genes: k141_117_91

120. 3 hydroxyacyl CoA dehydrogenase  3 oxo  9Z  octadecenyl CoA
   S 3 hydroxy 9Z octadecenyl CoA + NAD+ → 3 oxo 9Z octadecenyl CoA + H+ + NADH  (cytosol)
   Genes: k141_117_91

121. Acetyl CoA C acyltransferase  cis hexadec 7 enoyl CoA
   3 oxo 9Z octadecenyl CoA + CoA → Acetyl-CoA + Cis hexadec 7 enoyl CoA  (cytosol)
   Genes: k141_111_34 or k141_117_90

122. 3 hydroxyacyl CoA dehydrogenase  3 oxo  7Z  hexadecenyl CoA
   S 3 hydroxy 7Z hexadecenyl CoA + NAD+ → 3 oxo 7Z hexadecenyl CoA + H+ + NADH  (cytosol)
   Genes: k141_117_91

123. Acetyl CoA C acyltransferase  cis tetradec 5 enoyl CoA
   3 oxo 7Z hexadecenyl CoA + CoA → Acetyl-CoA + Cis tetradec 5 enoyl CoATetradecenoyl CoA n C141d5CoA  (cytosol)
   Genes: k141_111_34 or k141_117_90

124. 3 hydroxyacyl CoA dehydrogenase  3 oxo  5Z  tetradecenyl CoA
   3-hydroxy-(5Z)-dodecenoyl-CoA + NAD+ → 3 oxo 5Z tetradecenyl CoA + H+ + NADH  (cytosol)
   Genes: k141_117_91

125. Acetyl CoA C acyltransferase  cis dodedec 3 enoyl CoA  C121d3
   3 oxo 5Z tetradecenyl CoA + CoA → Acetyl-CoA + Cis dodedec 3 enoyl CoAdodedecenoyl CoA n C121d3CoA  (cytosol)
   Genes: k141_111_34 or k141_117_90

126. Dodecenyl coa cis trans isomerization  cis dodec 3 enoyl CoA
   Cis dodedec 3 enoyl CoAdodedecenoyl CoA n C121d3CoA → Trans-Dodec-2-enoyl-CoA  (cytosol)
   Genes: k141_117_91

127. 3 hydroxyacyl CoA dehydrogenase  3 oxo  6Z  octadecenyl CoA
   S 3 hydroxy 6Z octadecenyl CoA + NAD+ → 3 oxo 6Z octadecenyl CoA + H+ + NADH  (cytosol)
   Genes: k141_117_91

128. Acetyl CoA C acyltransferase  cis hexadec 4 enoyl CoA
   3 oxo 6Z octadecenyl CoA + CoA → Acetyl-CoA + Cis hexadec 4 enoyl CoA  (cytosol)
   Genes: k141_111_34 or k141_117_90

129. 3 hydroxyacyl CoA dehydrogenase  3 oxo  4Z  hexadecenyl CoA
   S 3 hydroxy 4Z hexadecenyl CoA + NAD+ → 3 oxo 4Z hexadecenyl CoA + H+ + NADH  (cytosol)
   Genes: k141_117_91

130. Acetyl CoA C acyltransferase  cis tetradec 2 enoyl CoA
   3 oxo 4Z hexadecenyl CoA + CoA → Acetyl-CoA + Cis tetradec 2 enoyl CoATetradecenoyl CoA n C141 2Z CoA  (cytosol)
   Genes: k141_111_34 or k141_117_90

131. Cis trans enoyl CoA isomerase  cis tetradec 2 enoyl CoA
   Cis tetradec 2 enoyl CoATetradecenoyl CoA n C141 2Z CoA ⇌ Trans-Tetradec-2-enoyl-CoA  (cytosol)

132. 3 hydroxyacyl CoA dehydrogenase  3 oxo  9Z 12Z  octadec dienyl CoA
   S 3 hydroxy 9Z 12Z octadecedienyl CoA + NAD+ → 3 oxo 9Z 12Z octadec dienyl CoA + H+ + NADH  (cytosol)
   Genes: k141_117_91

133. Acetyl CoA C acyltransferase  cis cis hexadec 7 10 dienoyl CoA
   3 oxo 9Z 12Z octadec dienyl CoA + CoA → Acetyl-CoA + Cis cis hexadec 7 10 dienoyl CoA  (cytosol)
   Genes: k141_111_34 or k141_117_90

134. 3 hydroxyacyl CoA dehydrogenase  3 oxo  7Z 10Z  hexadec dienyl CoA
   3-hydroxy-(7Z,10Z)-hexadecadienoyl-CoA + NAD+ → 3-oxo-(7Z,10Z)-hexadecadienoyl-CoA + H+ + NADH  (cytosol)
   Genes: k141_117_91

135. Acetyl CoA C acyltransferase  cis cis tetradec 5 8 dienoyl CoA
   3-oxo-(7Z,10Z)-hexadecadienoyl-CoA + CoA → Acetyl-CoA + Cis cis tetradec 5 8 dienoyl CoA  (cytosol)
   Genes: k141_111_34 or k141_117_90

136. 3 hydroxyacyl CoA dehydrogenase  3 oxo  5Z 8Z  tetradec dienyl CoA
   S 3 hydroxy 5Z 8Z tetradecedienyl CoA + NAD+ → 3 oxo 5Z 8Z tetradec dienyl CoA + H+ + NADH  (cytosol)
   Genes: k141_117_91

137. Acetyl CoA C acyltransferase  cis cis dodedec 3 6 dienoyl CoA
   3 oxo 5Z 8Z tetradec dienyl CoA + CoA → Acetyl-CoA + Cis cis dodedec 3 6 dienoyl CoA  (cytosol)
   Genes: k141_111_34 or k141_117_90

138. Cis trans isomerization  cis trans isomerization  3Z 6Z dodec dienoyl CoA
   Cis cis dodedec 3 6 dienoyl CoA → Trans cis dodedec 2 6 dienoyl CoA  (cytosol)
   Genes: k141_117_91

139. 3 hydroxyacyl CoA dehydrogenase  3 oxo  6Z  dodedecenyl CoA
   S 3 hydroxy 6Z dodedecenyl CoA + NAD+ → 3 oxo 6Z dodedecenyl CoA + H+ + NADH  (cytosol)
   Genes: k141_117_91

140. Acetyl CoA C acyltransferase  4 cis decenoyl CoA
   3 oxo 6Z dodedecenyl CoA + CoA → Acetyl-CoA + 4 cis decenoyl CoA  (cytosol)
   Genes: k141_111_34 or k141_117_90

141. 3 hydroxyacyl CoA dehydrogenase  3 oxo  4Z  decenyl CoA
   3 Hydroxy 4Z decenoyl CoA + NAD+ → 3 oxo 4Z decenoyl CoA + H+ + NADH  (cytosol)
   Genes: k141_117_91

Genes: k141_117_91, k141_223_16, k141_272_80, k141_297_75, k141_263_9, k141_181_3, k141_18_18, k141_205_22, k141_55_113, k141_111_157, k141_43_1, k141_18_13, k141_289_23, k141_231_53, k141_111_34, k141_117_90